Lactobacillus sp. UMNPBX16 (Tjmoutinho/Lactobacillus): Starch and sucrose metabolism
Organism: Lactobacillus sp. UMNPBX16
11 reactions and 10 genes.
The model file names no subsystems; reactions are grouped by the subsystem or pathway that their identifiers have in BiGG, VMH, KEGG or MetaCyc, so a group may be only a fragment of its pathway.

1. alpha,alpha-Trehalose:orthophosphate beta-D-glucosyltransferase, EC 2.4.1.64
   Phosphate + TRHL ⇌ D-Glucose + beta-D-Glucose 1-phosphate  (cytosol)
   Genes: 2042031_._3_._peg_._639

2. Maltose:phosphate 1-beta-D-glucosyltransferase, EC 2.4.1.8
   Phosphate + Maltose ⇌ D-Glucose + beta-D-Glucose 1-phosphate  (cytosol)
   Genes: 2042031_._3_._peg_._639

3. alpha,alpha-Trehalose-6-phosphate phosphoglucohydrolase, EC 3.2.1.122, 3.2.1.93
   H2O + Trehalose 6-phosphate ⇌ D-Glucose + D-glucose-6-phosphate  (cytosol)
   Genes: 2042031_._3_._peg_._158

4. Maltodextrin glucosidase (maltotriose), EC 2.4.1.8, 3.2.1.20
   H2O + Amylotriose ⇌ D-Glucose + Maltose  (cytosol)
   Genes: 2042031_._3_._peg_._641

5. maltose glucohydrolase, EC 3.2.1.20
   H2O + Maltose → 2 D-Glucose  (cytosol)
   Genes: 2042031_._3_._peg_._641 or 2042031_._3_._peg_._1904

6. beta-D-Glucose 1-phosphate 1,6-phosphomutase, EC 5.4.2.6
   beta-D-Glucose 1-phosphate ⇌ beta-D-Glucose 6-phosphate  (cytosol)
   Genes: 2042031_._3_._peg_._638 or 2042031_._3_._peg_._638

7. cellobiose glucohydrolase, EC 3.2.1.21
   H2O + CELB → 2 beta-D-Glucose  (cytosol)
   Genes: 2042031_._3_._peg_._1343 or 2042031_._3_._peg_._1515

8. Maltose-6'-phosphate 6-phosphoglucohydrolase, EC 3.2.1.122
   H2O + maltose-6-phosphate → D-Glucose + D-glucose-6-phosphate  (cytosol)
   Genes: 2042031_._3_._peg_._668

9. cellobiose glucohydrolase, EC 3.2.1.21, 3.2.1.74
   H2O + CELB → 2 D-Glucose  (cytosol)
   Genes: 2042031_._3_._peg_._1343 or 2042031_._3_._peg_._1515

10. sucrose:phosphate alpha-D-glucosyltransferase, EC 2.4.1.7
   Phosphate + Sucrose ⇌ D-Fructose + Glucose-1-phosphate  (cytosol)
   Genes: 2042031_._3_._peg_._1384

11. 3-phospho-D-glyceroyl-phosphate:alpha-D-glucose-1-phosphate 6-phosphotransferase, EC 2.7.1.106
   H+ + Glucose-1-phosphate + 1,3-Bisphospho-D-glycerate ⇌ 3-Phosphoglycerate + alpha-D-glucose-1,6-biphosphate  (cytosol)
   Genes: 2042031_._3_._peg_._2016